One subsystem of KBase model GCF_000284255.1, a genome-scale metabolic model of Rubrivivax gelatinosus IL144: 14 reactions and 32 genes.
The model file names no subsystems; reactions are grouped by the subsystem or pathway that their identifiers have in BiGG, VMH, KEGG or MetaCyc, so a group may be only a fragment of its pathway.

1. Propanoyl-CoA:carbon-dioxide ligase (ADP-forming), EC 6.4.1.3
   ATP + Propionyl-CoA + H2CO3 => ADP + Phosphate + H+ + D-methylmalonyl-CoA  (cytosol)
   Genes: RGE_RS06065 or RGE_RS06060

2. Methylmalonyl-CoA epimerase, EC 5.1.99.1
   L-methylmalonyl-CoA <=> D-methylmalonyl-CoA  (cytosol)
   Genes: RGE_RS06075

3. (2S,3S)-3-hydroxy-2-methylbutanoyl-CoA:NAD+ oxidoreductase, EC 1.1.1.178, 1.1.1.35
   NAD + 2-methyl-3-hydroxy-butyryl-CoA <=> NADH + H+ + 2-Methylacetoacetyl-CoA  (cytosol)
   Genes: RGE_RS04505 and RGE_RS15595 and RGE_RS11875

4. acetyl-CoA:propanoyl-CoA 2-C-acetyltransferase, EC 2.3.1.16, 2.3.1.9
   Acetyl-CoA + Propionyl-CoA <=> CoA + 2-Methylacetoacetyl-CoA  (cytosol)
   Genes: RGE_RS21220 and RGE_RS04510 and RGE_RS04865 and RGE_RS11730 and RGE_RS10280 and RGE_RS00595 and RGE_RS11880 and RGE_RS11575 and RGE_RS00695 and RGE_RS00700

5. (S)-3-Hydroxy-3-methylglutaryl-CoA hydro-lyase (trans-3-methylglutaconyl-CoA-forming), EC 4.2.1.18
   HMG-CoA <=> H2O + 3-Methylglutaconyl-CoA  (cytosol)
   Genes: RGE_RS21175

6. 3-Methylcrotonoyl-CoA:carbon-dioxide ligase (ADP-forming), EC 6.4.1.4
   ATP + H2CO3 + Dimethylacryloyl-CoA <=> ADP + Phosphate + H+ + 3-Methylglutaconyl-CoA  (cytosol)
   Genes: RGE_RS21165 or RGE_RS21185

7. L-Isoleucine:2-oxoglutarate aminotransferase, EC 2.6.1.42
   2-Oxoglutarate + L-Isoleucine <=> L-Glutamate + 3MOP  (cytosol)
   Genes: RGE_RS00800 and RGE_RS05960

8. L-Valine:2-oxoglutarate aminotransferase, EC 2.6.1.42, 2.6.1.6
   2-Oxoglutarate + L-Valine <=> L-Glutamate + 3-Methyl-2-oxobutanoate  (cytosol)
   Genes: RGE_RS00800 and RGE_RS05960

9. L-Leucine:2-oxoglutarate aminotransferase, EC 2.6.1.42, 2.6.1.6, 2.6.1.67
   2-Oxoglutarate + L-Leucine <=> L-Glutamate + 4MOP  (cytosol)
   Genes: RGE_RS00800 and RGE_RS05960

10. (S)-3-Hydroxyisobutyryl-CoA hydro-lyase, EC 4.2.1.17
   H2O + Methacrylyl-CoA <=> (S)-3-Hydroxyisobutyryl-CoA  (cytosol)
   Genes: RGE_RS03205 and RGE_RS20280 and RGE_RS22160 and RGE_RS04505 and RGE_RS07860 and RGE_RS11875 and RGE_RS04515

11. (2S,3S)-3-Hydroxy-2-methylbutanoyl-CoA hydro-liase, EC 4.2.1.17
   2-methyl-3-hydroxy-butyryl-CoA <=> H2O + Tiglyl-CoA  (cytosol)
   Genes: RGE_RS03205 and RGE_RS20280 and RGE_RS22160 and RGE_RS04505 and RGE_RS07860 and RGE_RS11875 and RGE_RS04515

12. 3-Methylbutanoyl-CoA:(acceptor) 2,3-oxidoreductase, EC 1.3.8.4, 1.3.99.10, 1.3.99.3
   FADH2 + Dimethylacryloyl-CoA => FAD + H+ + Isovaleryl-CoA  (cytosol)
   Genes: RGE_RS21235

13. L-Alanine:3-oxopropanoate aminotransferase, EC 2.6.1.18
   L-Alanine + 3-Oxo-2-methylpropanoate <=> Pyruvate + L-3-Amino-isobutyrate  (cytosol)
   Genes: RGE_RS12750 and RGE_RS12325 and RGE_RS12770

14. (R)-Methylmalonyl-CoA CoA-carbonylmutase, EC 5.4.99.2
   L-methylmalonyl-CoA <=> Succinyl-CoA  (cytosol)
   Genes: RGE_RS21340 and RGE_RS06050

Genes: RGE_RS06065, RGE_RS06060, RGE_RS04505, RGE_RS15595, RGE_RS11875, RGE_RS21175, RGE_RS00800, RGE_RS05960, RGE_RS03205, RGE_RS20280, RGE_RS22160, RGE_RS07860, RGE_RS04515, RGE_RS06075, RGE_RS21235, RGE_RS12750, RGE_RS12325, RGE_RS12770, RGE_RS21340, RGE_RS06050, RGE_RS21165, RGE_RS21185, RGE_RS21220, RGE_RS04510, RGE_RS04865, RGE_RS11730, RGE_RS10280, RGE_RS00595, RGE_RS11880, RGE_RS11575, RGE_RS00695, RGE_RS00700

Subsystem: Valine, leucine and isoleucine degradation